One subsystem of AGORA2 Blautia nov ERR2230072, a genome-scale metabolic model of Blautia nov ERR2230072, version 2.01: 5 reactions and 9 genes.

1. Galactitol-1-phosphate dehydrogenase, EC 1.1.1.251
   Galactitol 1-phosphate + Nicotinamide adenine dinucleotide <=> proton + Nicotinamide adenine dinucleotide - reduced + D-Tagatose 6-phosphate  (cytosol)
   Genes: ERR2230072.contigs.RAST.CDS.2331
   MetaNetX MNXR2713

2. b-galactosidase, EC 3.2.1.23
   Water + Lactose => D-Galactose + D-glucose  (cytosol)
   Genes: ERR2230072.contigs.RAST.CDS.2223 or ERR2230072.contigs.RAST.CDS.376 or ERR2230072.contigs.RAST.CDS.377 or ERR2230072.contigs.RAST.CDS.771
   MetaNetX MNXR93705

3. Galactokinase, EC 2.7.1.6
   ATP + D-Galactose => ADP + D-galactopyranose 1-phosphate + proton  (cytosol)
   Genes: ERR2230072.contigs.RAST.CDS.963
   MetaNetX MNXR32659

4. Galactose-1-Phosphate Uridylyltransferase, EC 2.7.7.10, 2.7.7.64
   D-galactopyranose 1-phosphate + proton + UTP <=> Diphosphate + UDP-D-galactose(2-)  (cytosol)
   Genes: ERR2230072.contigs.RAST.CDS.576
   Rhea 14212; KEGG R00502; MetaNetX MNXR100014

5. UDPglucose 4-Epimerase, EC 5.1.3.2
   UDPglucose <=> UDP-D-galactose(2-)  (cytosol)
   Genes: ERR2230072.contigs.RAST.CDS.292 or ERR2230072.contigs.RAST.CDS.637
   KEGG R00291; MetaNetX MNXR105057

Genes: ERR2230072.contigs.RAST.CDS.963, ERR2230072.contigs.RAST.CDS.576, ERR2230072.contigs.RAST.CDS.2331, ERR2230072.contigs.RAST.CDS.2223, ERR2230072.contigs.RAST.CDS.376, ERR2230072.contigs.RAST.CDS.377, ERR2230072.contigs.RAST.CDS.771, ERR2230072.contigs.RAST.CDS.292, ERR2230072.contigs.RAST.CDS.637

Subsystem: Galactose metabolism